One subsystem of The Consensus Genome-Scale Metabolic Model of Yeast (sys-bio/temp-biomodels), a genome-scale metabolic model of Saccharomyces cerevisiae S288C: 8 reactions and 6 genes.
The model file names no subsystems; reactions are grouped by the subsystem or pathway that their identifiers have in BiGG, VMH, KEGG or MetaCyc, so a group may be only a fragment of its pathway.

reaction | equation | compartment | EC | gene rule | PMID
catalase | 2 hydrogen peroxide → 2 H2O + oxygen | cytoplasm | 1.11.1.6 | CTT1 | -
catalase | 2 hydrogen peroxide → 2 H2O + oxygen | peroxisome | 1.11.1.6 | CTA1 | -
formate dehydrogenase | formate + NAD → carbon dioxide + NADH | cytoplasm | 1.2.1.2 | FDH1 | -
isocitrate lyase | isocitrate → glyoxylate + succinate | cytoplasm | 4.1.3.1, 4.1.3.30 | ICL1 | -
Glycolate:NAD+ oxidoreductase | NAD + glycolate ⇌ glyoxylate + H+ + NADH | cytoplasm | 1.1.1.26 | GOR1 | -
3-oxalomalate glyoxylate-lyase (oxaloacetate-forming) | 3-oxalomalate(3-) ⇌ glyoxylate + oxaloacetate | cytoplasm | 4.1.3.13 | - | -
oxalate:CoA ligase (AMP-forming) | ATP + coenzyme A + Oxalate ⇌ AMP + diphosphate + Oxalyl-CoA | peroxisome | 6.-.-.- | PCS60 | -
2-phosphoglycolate phosphohydrolase | H2O + 2-phosphoglycolate → phosphate + glycolate | cytoplasm | 3.1.3.18 | - | -

Genes: CTT1, CTA1, FDH1, ICL1, PCS60, GOR1

Subsystem: Glyoxylate and dicarboxylate metabolism